# Pyrimidine Deoxyribonucleosides Degradation (SMP0501675)

Organism: Fusobacterium nucleatum subsp. animalis 4_8
Category: Metabolite Pathway / Metabolic
Propagated by homology from SMP0002075

## Summary
The degradation of deoxycytidine starts with deoxycytidine being introduced into the cytosol through either a nupG or nupC symporter. Once inside, it can can be degrade through water,a hydrogen ion and a deoxycytidien deaminsa resultin in the release of a ammonium and a a deoxyuridine. The deoxyuridine is then degraded through a uracil phosphorylase resulting in the release of a deoxyribose 1-phosphate and a uracil. The degradation of thymidine starts with thymidine being introduced into the cytosol through either a nupG or nupC symporter. Thymidine is then degrades through a phosphorylase resulting in the release of a thymine and a deoxyribose 1-phosphate.